Phenylalanine metabolism in Streptococcus salivarius SK126
Subsystem of AGORA2 Streptococcus salivarius SK126, a genome-scale metabolic model of Streptococcus salivarius SK126, version 2.01. It holds 13 reactions and 20 genes.

reaction | equation | compartment | EC | gene rule | PMID
DDPA: 3-deoxy-D-arabino-heptulosonate 7-phosphate synthetase | D-Erythrose 4-phosphate + H2O + Phosphoenolpyruvate → 2-Dehydro-3-deoxy-D-arabino-heptonate 7-phosphate + phosphate | cytosol | 4.1.2.15 | unknown gene and (STRSA0001_RS04335 or STRSA0001_RS04330) and unknown gene | -
DHQS: 3-dehydroquinate synthase | 2-Dehydro-3-deoxy-D-arabino-heptonate 7-phosphate → 3-Dehydroquinate + phosphate | cytosol | 4.2.3.4 | STRSA0001_RS09015 or WP_002886046.1 | -
DHQTi: 3-dehydroquinate dehydratase, irreversible | 3-Dehydroquinate → 3-Dehydroshikimate + H2O | cytosol | 4.2.1.10 | STRSA0001_RS09025 or WP_002884257.1 | -
SHK3Dr: shikimate dehydrogenase | 3-Dehydroshikimate + H+ + NADPH ⇌ NADP+ + Shikimate | cytosol | 1.1.1.25 | STRSA0001_RS09020 or WP_002886122.1 | -
SHKK: shikimate kinase | ATP + Shikimate → ADP + H+ + Shikimate 5-phosphate | cytosol | 2.7.1.71 | 596322.3.1717_1.peg | -
PSCVT: 3-phosphoshikimate 1-carboxyvinyltransferase | Phosphoenolpyruvate + Shikimate 5-phosphate ⇌ 5-O-(1-Carboxyvinyl)-3-phosphoshikimate + phosphate | cytosol | 2.5.1.19 | 596322.3.1718_6.peg | -
CHORS: chorismate synthase | 5-O-(1-Carboxyvinyl)-3-phosphoshikimate → chorismate + phosphate | cytosol | 4.2.3.5 | 596322.3.1722_9.peg | -
CHORM: chorismate mutase | chorismate → Prephenate | cytosol | 5.4.99.5 | 596322.3.29_10.peg | -
LARGNAT: L-arogenate:2-oxoglutarate aminotransferase | L-Arogenate + Oxaloacetate ⇌ L-aspartate + Prephenate | cytosol | 2.6.1.57 | 596322.3.1113_21.peg or 596322.3.285_18.peg or 596322.3.427_20.peg or 596322.3.580_21.peg | -
PPNDH: prephenate dehydratase | H+ + Prephenate → CO2 + H2O + keto-phenylpyruvate | cytosol | 4.2.1.51 | 596322.3.1716_13.peg | -
PHETA1: Phenylalanine Transaminase | 2-Oxoglutarate + L-phenylalanine ⇌ L-glutamate + keto-phenylpyruvate | cytosol | 2.6.1.1, 2.6.1.42, 2.6.1.5, 2.6.1.57, 2.6.1.58, 2.6.1.9 | 596322.3.1113_21.peg or 596322.3.285_18.peg or 596322.3.427_20.peg or 596322.3.580_21.peg | -
DHPHEOGAT: 3,4-Dihydroxy-L-phenylalanine:2-oxoglutarate aminotransferase | 2 L-dopa + 2 2-Oxoglutarate ⇌ 2 3-(4-hydroxyphenyl)pyruvate + 2 L-glutamate + O2 | cytosol | - | WP_002884688.1 | -
PHYCBOXL: L-Phenylalanine Carboxy-Lyase | H+ + L-phenylalanine → CO2 + 2-phenylethanamine | cytosol | 4.1.1.28, 4.1.1.53 | STRSA0001_RS02670 or WP_002884013.1 | -

Genes: 596322.3.29_10.peg, 596322.3.1722_9.peg, STRSA0001_RS04335, STRSA0001_RS04330, WP_002884688.1, STRSA0001_RS09015, WP_002886046.1, STRSA0001_RS09025, WP_002884257.1, 596322.3.1113_21.peg, 596322.3.285_18.peg, 596322.3.427_20.peg, 596322.3.580_21.peg, STRSA0001_RS02670, WP_002884013.1, 596322.3.1716_13.peg, 596322.3.1718_6.peg, STRSA0001_RS09020, WP_002886122.1, 596322.3.1717_1.peg